AGORA2 Escherichia coli 2872000: Citric acid cycle
Organism: Escherichia coli 2872000
26 reactions and 78 genes.

1. aconitase (half-reaction A, Citrate hydro-lyase), EC 4.2.1.3
   Citrate <=> cis-Aconitate + H2O  (cytosol)
   Genes: EC2872000_RS00550 or (EC2872000_RS07800 and EC2872000_RS07800)

2. aconitase (half-reaction B, Isocitrate hydro-lyase), EC 4.2.1.3
   cis-Aconitate + H2O <=> Isocitrate  (cytosol)
   Genes: EC2872000_RS00550 or (EC2872000_RS07800 and EC2872000_RS07800)

3. isocitrate dehydrogenase NAD irreversible
   Isocitrate + NAD+ => 2-Oxoglutarate + CO2 + NADH  (cytosol)

4. 2-oxoglutarate dehydrogenase, EC 1.2.4.2
   2-Oxoglutarate + H+ + Thiamine diphosphate => 3-Carboxy-1-hydroxypropyl-ThPP + CO2  (cytosol)
   Genes: 1116033.3.104_13.peg or 1116033.3.228_11.peg or 1116033.3.229_12.peg or 1116033.3.730_11.peg or 1116033.3.731_12.peg or 1116033.3.772_11.peg or 1116033.3.773_12.peg or 1116033.3.812_11.peg or 1116033.3.813_12.peg

5. 3-Carboxy-1-hydroxypropyl-ThPP:lipoamide, EC 1.2.4.2
   3-Carboxy-1-hydroxypropyl-ThPP + lipoamide <=> S-Succinyldihydrolipoamide + Thiamine diphosphate  (cytosol)
   Genes: 1116033.3.104_13.peg or 1116033.3.228_11.peg or 1116033.3.229_12.peg or 1116033.3.730_11.peg or 1116033.3.731_12.peg or 1116033.3.772_11.peg or 1116033.3.773_12.peg or 1116033.3.812_11.peg or 1116033.3.813_12.peg

6. Isocitrate Dehydrogenase (NADP), EC 1.1.1.42
   Isocitrate + NADP+ => 2-Oxoglutarate + CO2 + NADPH  (cytosol)
   Genes: 1116033.3.1413_7.peg

7. Isocitrate lyase, EC 4.1.3.1
   Isocitrate => glyoxylate + Succinate  (cytosol)
   Genes: 1116033.3.4590_41.peg

8. succinate dehydrogenase
   FAD + Succinate => FADH2 + Fumarate  (cytosol)

9. fumarate reductase, EC 1.3.99.1
   Fumarate + Menaquinol 8 => Menaquinone 8 + Succinate  (cytosol)
   Genes: 1116033.3.4749_26.peg or 1116033.3.4750_24.peg

10. Malate dehydrogenase (menaquinone 8 as acceptor), EC 1.1.5.4
   L-malate + Menaquinone 8 => Menaquinol 8 + Oxaloacetate  (cytosol)
   Genes: 1116033.3.2585_40.peg

11. Malate Dehydrogenase, EC 1.1.1.299, 1.1.1.37
   L-malate + NAD+ <=> H+ + NADH + Oxaloacetate  (cytosol)
   Genes: 1116033.3.3798_38.peg

12. ITP oxaloacetate carboxy lyase adding ITP phosphoenolpyruvate forming, irreversible
   ITP(3-) + Oxaloacetate => CO2 + IDP(3-) + Phosphoenolpyruvate  (cytosol)
   Genes: EC2872000_RS21290

13. Oxaloacetate synthase, reversible, EC 2.3.3.1, 2.3.3.3, 4.1.3.7
   Citrate + CoA + H+ <=> Acetyl-CoA + H2O + Oxaloacetate  (cytosol)
   Genes: 1116033.3.222.peg or 1116033.3.724.peg or 1116033.3.766.peg or 1116033.3.806.peg

14. phosphoenolpyruvate carboxykinase, EC 4.1.1.49
   ATP + Oxaloacetate => ADP + CO2 + Phosphoenolpyruvate  (cytosol)
   Genes: EC2872000_RS20040

15. succinate dehydrogenase (irreversible) (menaquinone8)
   Menaquinone 8 + Succinate => Fumarate + Menaquinol 8  (cytosol)
   Genes: 1116033.3.224_29.peg or 1116033.3.225_33.peg or 1116033.3.226_27.peg or 1116033.3.4798_27.peg or 1116033.3.726_29.peg or 1116033.3.727_33.peg or 1116033.3.728_27.peg or 1116033.3.768_29.peg or 1116033.3.769_33.peg or 1116033.3.770_27.peg or 1116033.3.808_29.peg or 1116033.3.809_33.peg or 1116033.3.810_27.peg

16. fumarate reductase, EC 1.3.99.1
   2-Demethylmenaquinol 8 + Fumarate => 2-Demethylmenaquinone 8 + Succinate  (cytosol)
   Genes: 1116033.3.4749_26.peg or 1116033.3.4750_24.peg

17. succinate dehydrogenase (irreversible), EC 1.3.5.2
   Ubiquinone-8 + Succinate => Fumarate + Ubiquinol-8  (cytosol)
   Genes: 1116033.3.224_29.peg or 1116033.3.225_33.peg or 1116033.3.226_27.peg or 1116033.3.4798_27.peg or 1116033.3.726_29.peg or 1116033.3.727_33.peg or 1116033.3.728_27.peg or 1116033.3.768_29.peg or 1116033.3.769_33.peg or 1116033.3.770_27.peg or 1116033.3.808_29.peg or 1116033.3.809_33.peg or 1116033.3.810_27.peg

18. fumarate reductase, EC 1.3.99.1
   Fumarate + Ubiquinol-8 => Ubiquinone-8 + Succinate  (cytosol)

19. succinyl-CoA synthetase (ADP-forming), EC 6.2.1.5
   ATP + CoA + Succinate <=> ADP + phosphate + Succinyl-CoA  (cytosol)
   Genes: 1116033.3.230_21.peg or 1116033.3.231_20.peg or 1116033.3.732_21.peg or 1116033.3.733_20.peg or 1116033.3.774_21.peg or 1116033.3.775_20.peg or 1116033.3.814_21.peg or 1116033.3.815_20.peg

20. succinyl-CoA:enzyme N6-(dihydrolipoyl)lysine S-succinyltransferase, irreversible
   dihydrolipoamide + Succinyl-CoA => S-Succinyldihydrolipoamide + CoA  (cytosol)
   Genes: 1116033.3.104_13.peg or 1116033.3.228_11.peg or 1116033.3.229_12.peg or 1116033.3.730_11.peg or 1116033.3.731_12.peg or 1116033.3.772_11.peg or 1116033.3.773_12.peg or 1116033.3.812_11.peg or 1116033.3.813_12.peg

21. Fumarase, EC 4.2.1.2
   Fumarate + H2O <=> L-malate  (cytosol)
   Genes: 1116033.3.1860_36.peg or 1116033.3.1861_34.peg or 1116033.3.4718_35.peg or 1116033.3.4735_36.peg

22. (S)-Malate:FAD oxidoreductase, irreversible
   FAD + L-malate => FADH2 + Oxaloacetate  (cytosol)
   Genes: WP_001655599.1 or EC2872000_RS13145

23. Malate dehydrogenase (ubiquinone 8 as acceptor), EC 1.1.5.4
   L-malate + Ubiquinone-8 => Oxaloacetate + Ubiquinol-8  (cytosol)
   Genes: 1116033.3.2585_40.peg

24. malic enzyme (NAD), EC 1.1.1.38
   L-malate + NAD+ => CO2 + NADH + Pyruvate  (cytosol)
   Genes: EC2872000_RS08635 or WP_000433476.1

25. Citrate Lyase, EC 4.1.3.6
   Citrate => Acetate + Oxaloacetate  (cytosol)
   Genes: EC2872000_RS03140 or EC2872000_RS03135 or EC2872000_RS03145

26. succinate dehyrdogenase, EC 1.3.99.1
   FADH2 + Ubiquinone-8 <=> FAD + Ubiquinol-8  (cytosol)
   Genes: ((EC2872000_RS04085 or EC2872000_RS03880 or EC2872000_RS03665 or EC2872000_RS01165 or EC2872000_RS23925) and (EC2872000_RS24180 or WP_001393947.1_A or EC2872000_RS01160 or EC2872000_RS03875 or WP_001393947.1_D or EC2872000_RS23930 or WP_001393947.1_B or EC2872000_RS04080 or WP_001393947.1_C or EC2872000_RS03660)) or (EC2872000_RS03865 or EC2872000_RS04070 or EC2872000_RS03650 or EC2872000_RS01150) or (EC2872000_RS03870 or EC2872000_RS01155 or EC2872000_RS04075 or EC2872000_RS03655)

Genes: 1116033.3.104_13.peg, 1116033.3.228_11.peg, 1116033.3.229_12.peg, 1116033.3.730_11.peg, 1116033.3.731_12.peg, 1116033.3.772_11.peg, 1116033.3.773_12.peg, 1116033.3.812_11.peg, 1116033.3.813_12.peg, EC2872000_RS00550, EC2872000_RS07800, EC2872000_RS03140, EC2872000_RS03135, EC2872000_RS03145, 1116033.3.4749_26.peg, 1116033.3.4750_24.peg, 1116033.3.1860_36.peg, 1116033.3.1861_34.peg, 1116033.3.4718_35.peg, 1116033.3.4735_36.peg, 1116033.3.1413_7.peg, 1116033.3.4590_41.peg, WP_001655599.1, EC2872000_RS13145, 1116033.3.3798_38.peg, 1116033.3.2585_40.peg, EC2872000_RS08635, WP_000433476.1, EC2872000_RS21290, 1116033.3.222.peg, 1116033.3.724.peg, 1116033.3.766.peg, 1116033.3.806.peg, EC2872000_RS20040, EC2872000_RS04085, EC2872000_RS03880, EC2872000_RS03665, EC2872000_RS01165, EC2872000_RS23925, EC2872000_RS24180, WP_001393947.1_A, EC2872000_RS01160, EC2872000_RS03875, WP_001393947.1_D, EC2872000_RS23930, WP_001393947.1_B, EC2872000_RS04080, WP_001393947.1_C, EC2872000_RS03660, EC2872000_RS03865, EC2872000_RS04070, EC2872000_RS03650, EC2872000_RS01150, EC2872000_RS03870, EC2872000_RS01155, EC2872000_RS04075, EC2872000_RS03655, 1116033.3.224_29.peg, 1116033.3.225_33.peg, 1116033.3.226_27.peg, 1116033.3.4798_27.peg, 1116033.3.726_29.peg, 1116033.3.727_33.peg, 1116033.3.728_27.peg, 1116033.3.768_29.peg, 1116033.3.769_33.peg, 1116033.3.770_27.peg, 1116033.3.808_29.peg, 1116033.3.809_33.peg, 1116033.3.810_27.peg, 1116033.3.230_21.peg, 1116033.3.231_20.peg, 1116033.3.732_21.peg, 1116033.3.733_20.peg, 1116033.3.774_21.peg, 1116033.3.775_20.peg, 1116033.3.814_21.peg, 1116033.3.815_20.peg